dTDP-3-acetamido-alpha-D-fucose biosynthesis in Parabacteroides merdae
Subsystem of 46503.2312 (emmamglass/PATHGENN), a genome-scale metabolic model of Parabacteroides merdae. It holds 3 reactions and 3 genes.
The model file names no subsystems; reactions are grouped by the subsystem or pathway that their identifiers have in BiGG, VMH, KEGG or MetaCyc, so a group may be only a fragment of its pathway.

1. acetyl-CoA:dTDP-3-amino-3,6-dideoxy-alpha-D-galactopyranose 3-N-acetyltransferase (rxn16713_c), EC 2.3.1.197
   dTDP-3-amino-3,6-dideoxy-alpha-D-galactopyranose + Acetyl-CoA -> dTDP-3-N-acetyl-alpha-D-fucosamine + CoA + H+  (cytosol)
   Genes: ag:AAS55721

2. Dtdp-3-Amino-3,6-Dideoxy-Alpha-D-Galactopyranose:2-Oxoglutarate Aminotransferase (rxn16665_c), EC 2.6.1.90
   2-Oxoglutarate + dTDP-3-amino-3,6-dideoxy-alpha-D-galactopyranose <-> TDP-3-keto-6-deoxy--alphaD-galactose + L-Glutamate  (cytosol)
   Genes: ag:AAS55722

3. Dtdp-4-Dehydro-6-Deoxy-Alpha-D-Glucopyranose:Dtdp-3-Dehydro-6-Deoxy-Alpha-D-Galactopyranose Isomerase (rxn16742_c), EC 5.3.2.3
   dTDP-4-oxo-6-deoxy-D-glucose <-> TDP-3-keto-6-deoxy--alphaD-galactose  (cytosol)
   Genes: ag:AAS55720